Benzoate degradation - Staphylococcus aureus subsp. aureus ST228/10388 (MRSA)
KEGG pathway saut00362
Organism: Staphylococcus aureus subsp. aureus ST228/10388 (MRSA) (Prokaryotes > Bacteria > Bacilli > Staphylococcus)
The steps and any description are KEGG's general ones. This genome's genes are matched to them by orthology.
Class: Metabolism > Xenobiotics biodegradation and metabolism

Reactions
  Catechol => 2-Hydroxymuconate semialdehyde. Catechol + Oxygen <=> 2-Hydroxymuconate semialdehyde (R00816, EC 1.13.11.2). Catalysed by catechol 2,3-dioxygenase: SAI1T1_2018770.
  3-Oxoadipyl-CoA => Succinyl-CoA + Acetyl-CoA. Succinyl-CoA + Acetyl-CoA <=> CoA + 3-Oxoadipyl-CoA (R00829, EC 2.3.1.16). Catalysed by acetyl-CoA acyltransferase: SAI1T1_2001760.
  3-Hydroxypimeloyl-CoA => 3-Oxopimeloyl-CoA. 3-Hydroxypimeloyl-CoA + NAD+ <=> 3-Oxopimeloyl-CoA + NADH + H+ (R05305, EC 1.1.1.35). Catalysed by 3-hydroxyacyl-CoA dehydrogenase: SAI1T1_2001770.
  3-Oxopimeloyl-CoA => Glutaryl-CoA. 3-Oxopimeloyl-CoA + CoA <=> Glutaryl-CoA + Acetyl-CoA (R05586, EC 2.3.1.16). Catalysed by acetyl-CoA acyltransferase: SAI1T1_2001760.
  Glutaryl-CoA => Crotonoyl-CoA. Glutaryl-CoA + Electron-transferring flavoprotein <=> Crotonoyl-CoA + Reduced electron-transferring flavoprotein + CO2 (R02488, EC 1.3.8.6). Catalysed by glutaryl-CoA dehydrogenase: fadD (SAI1T1_2001780).
  Acetoacetyl-CoA => Acetyl-CoA. 2 Acetyl-CoA <=> CoA + Acetoacetyl-CoA (R00238, EC 2.3.1.16, 2.3.1.9). Catalysed by acetyl-CoA C-acetyltransferase: SAI1T1_2004450, SAI1T1_2002720; acetyl-CoA acyltransferase: SAI1T1_2001760.
  3-Sulfocatechol => 2-Hydroxymuconate. 3-Sulfocatechol + Oxygen + H2O <=> 2-Hydroxymuconate + Sulfite (R07795, EC 1.13.11.2). Catalysed by catechol 2,3-dioxygenase: SAI1T1_2018770.
